A KEGG organism pathway
Organism: Plantactinospora sp. KBS50 (Prokaryotes > Bacteria > Actinomycetota > Plantactinospora)
Projected from a reference pathway through KEGG orthologs, so not all of it need apply to this organism.

Reaction sequence 1 (genes listed for only part of it):
Step 1: Acetyl-CoA => Malonyl-CoA. ATP + Acetyl-CoA + HCO3- <=> ADP + Orthophosphate + Malonyl-CoA (R00742, EC 6.4.1.2). Catalysed by acetyl-CoA carboxylase, biotin carboxylase subunit: CIK06_00345, CIK06_14885, CIK06_25460; acetyl-CoA carboxylase biotin carboxyl carrier protein: accB (CIK06_14890), CIK06_24100, CIK06_25465; acetyl-CoA/propionyl-CoA/long-chain acyl-CoA carboxylase, biotin carboxylase, biotin carboxyl carrier protein: CIK06_24925; acetyl-CoA/propionyl-CoA carboxylase carboxyl transferase subunit: CIK06_21370.
Step 2: Malonyl-CoA => Malonyl-[acyl-carrier protein]. Malonyl-CoA + Acyl-carrier protein <=> CoA + Malonyl-[acyl-carrier protein] (R01626, EC 2.3.1.39). Catalysed by [acyl-carrier-protein] S-malonyltransferase: CIK06_21350.
Step 3: From the substrate of step 1: Acetyl-CoA => Acetyl-[acyl-carrier protein]. Reaction R01624. No gene is listed for this step.
Step 4: Acetyl-[acyl-carrier protein] + Malonyl-[acyl-carrier protein] => Acetoacetyl-[acp]. Acetyl-[acyl-carrier protein] + Malonyl-[acyl-carrier protein] <=> Acetoacetyl-[acp] + CO2 + Acyl-carrier protein (R04355, EC 2.3.1.179). Catalysed by 3-oxoacyl-[acyl-carrier-protein] synthase II: fabF (CIK06_21365), CIK06_21830, CIK06_21835.
  Alternative to steps 3-4: Acetyl-CoA + Malonyl-[acyl-carrier protein] => Acetoacetyl-[acp]. Acetyl-CoA + Malonyl-[acyl-carrier protein] <=> Acetoacetyl-[acp] + CoA + CO2 (R10707, EC 2.3.1.180). Catalysed by 3-oxoacyl-[acyl-carrier-protein] synthase III: CIK06_08905, CIK06_11145, CIK06_11170, CIK06_12140, CIK06_12160, CIK06_17685, CIK06_21355.

Reaction sequence 2 (genes listed for only part of it):
Step 1: Palmitoyl-CoA => trans-Hexadec-2-enoyl-CoA. Palmitoyl-CoA + FAD <=> trans-Hexadec-2-enoyl-CoA + FADH2 (R01279, EC 1.3.8.7, 1.3.8.8). Catalysed by acyl-CoA dehydrogenase: CIK06_08495, CIK06_17590, CIK06_17695, CIK06_27175; long-chain-acyl-CoA dehydrogenase: CIK06_07800.
Step 2: trans-Hexadec-2-enoyl-CoA <=> (S)-3-Hydroxyhexadecanoyl-CoA. (S)-3-Hydroxyhexadecanoyl-CoA <=> trans-Hexadec-2-enoyl-CoA + H2O (R04738, EC 4.2.1.17). Catalysed by enoyl-CoA hydratase: CIK06_06565.
Step 3: (S)-3-Hydroxyhexadecanoyl-CoA <=> 3-Oxopalmitoyl-CoA. Reaction R04737. No gene is listed for this step.
Step 4: 3-Oxopalmitoyl-CoA <=> Tetradecanoyl-CoA + Acetyl-CoA. Tetradecanoyl-CoA + Acetyl-CoA <=> CoA + 3-Oxopalmitoyl-CoA (R03991, EC 2.3.1.16). Catalysed by acetyl-CoA acyltransferase: CIK06_08300, CIK06_28400.
Step 5: Tetradecanoyl-CoA => trans-Tetradec-2-enoyl-CoA. Tetradecanoyl-CoA + FAD <=> trans-Tetradec-2-enoyl-CoA + FADH2 (R03990, EC 1.3.8.7, 1.3.8.8). Catalysed by acyl-CoA dehydrogenase: CIK06_08495, CIK06_17590, CIK06_17695, CIK06_27175; long-chain-acyl-CoA dehydrogenase: CIK06_07800.
Step 6: trans-Tetradec-2-enoyl-CoA <=> (S)-3-Hydroxytetradecanoyl-CoA. (S)-3-Hydroxytetradecanoyl-CoA <=> trans-Tetradec-2-enoyl-CoA + H2O (R04740, EC 4.2.1.17). Catalysed by enoyl-CoA hydratase: CIK06_06565.
Step 7: (S)-3-Hydroxytetradecanoyl-CoA <=> 3-Oxotetradecanoyl-CoA. Reaction R04739. No gene is listed for this step.
Step 8: 3-Oxotetradecanoyl-CoA <=> Lauroyl-CoA + Acetyl-CoA. Lauroyl-CoA + Acetyl-CoA <=> CoA + 3-Oxotetradecanoyl-CoA (R03858, EC 2.3.1.16). Catalysed by acetyl-CoA acyltransferase: CIK06_08300, CIK06_28400.
Step 9: Lauroyl-CoA => 2-trans-Dodecenoyl-CoA. Lauroyl-CoA + FAD <=> 2-trans-Dodecenoyl-CoA + FADH2 (R03857, EC 1.3.8.7, 1.3.8.8). Catalysed by acyl-CoA dehydrogenase: CIK06_08495, CIK06_17590, CIK06_17695, CIK06_27175; long-chain-acyl-CoA dehydrogenase: CIK06_07800.
Step 10: 2-trans-Dodecenoyl-CoA <=> (S)-3-Hydroxydodecanoyl-CoA. (S)-3-Hydroxydodecanoyl-CoA <=> 2-trans-Dodecenoyl-CoA + H2O (R04170, EC 4.2.1.17). Catalysed by enoyl-CoA hydratase: CIK06_06565.
Step 11: (S)-3-Hydroxydodecanoyl-CoA <=> 3-Oxododecanoyl-CoA. Reaction R04741. No gene is listed for this step.
Step 12: 3-Oxododecanoyl-CoA <=> Decanoyl-CoA + Acetyl-CoA. Decanoyl-CoA + Acetyl-CoA <=> CoA + 3-Oxododecanoyl-CoA (R04742, EC 2.3.1.16). Catalysed by acetyl-CoA acyltransferase: CIK06_08300, CIK06_28400.
Step 13: Decanoyl-CoA => trans-Dec-2-enoyl-CoA. Decanoyl-CoA + FAD <=> trans-Dec-2-enoyl-CoA + FADH2 (R04754, EC 1.3.8.7, 1.3.8.8). Catalysed by acyl-CoA dehydrogenase: CIK06_08495, CIK06_17590, CIK06_17695, CIK06_27175; long-chain-acyl-CoA dehydrogenase: CIK06_07800.
Step 14: trans-Dec-2-enoyl-CoA <=> (S)-Hydroxydecanoyl-CoA. (S)-Hydroxydecanoyl-CoA <=> trans-Dec-2-enoyl-CoA + H2O (R04744, EC 4.2.1.17). Catalysed by enoyl-CoA hydratase: CIK06_06565.
Step 15: (S)-Hydroxydecanoyl-CoA <=> 3-Oxodecanoyl-CoA. Reaction R04743. No gene is listed for this step.
Step 16: 3-Oxodecanoyl-CoA <=> Octanoyl-CoA + Acetyl-CoA. Octanoyl-CoA + Acetyl-CoA <=> CoA + 3-Oxodecanoyl-CoA (R03778, EC 2.3.1.16). Catalysed by acetyl-CoA acyltransferase: CIK06_08300, CIK06_28400.
Step 17: Octanoyl-CoA => trans-Oct-2-enoyl-CoA. Octanoyl-CoA + FAD <=> trans-Oct-2-enoyl-CoA + FADH2 (R03777, EC 1.3.8.7, 1.3.8.8). Catalysed by acyl-CoA dehydrogenase: CIK06_08495, CIK06_17590, CIK06_17695, CIK06_27175; long-chain-acyl-CoA dehydrogenase: CIK06_07800.
Step 18: trans-Oct-2-enoyl-CoA <=> (S)-3-Hydroxyoctanoyl-CoA. (S)-3-Hydroxyoctanoyl-CoA <=> trans-Oct-2-enoyl-CoA + H2O (R04746, EC 4.2.1.17). Catalysed by enoyl-CoA hydratase: CIK06_06565.
Step 19: (S)-3-Hydroxyoctanoyl-CoA <=> 3-Oxooctanoyl-CoA. Reaction R04745. No gene is listed for this step.
Step 20: 3-Oxooctanoyl-CoA <=> Hexanoyl-CoA + Acetyl-CoA. Hexanoyl-CoA + Acetyl-CoA <=> CoA + 3-Oxooctanoyl-CoA (R04747, EC 2.3.1.16). Catalysed by acetyl-CoA acyltransferase: CIK06_08300, CIK06_28400.
Step 21: Hexanoyl-CoA => trans-Hex-2-enoyl-CoA. Hexanoyl-CoA + FAD <=> trans-Hex-2-enoyl-CoA + FADH2 (R04751, EC 1.3.8.7, 1.3.8.8). Catalysed by acyl-CoA dehydrogenase: CIK06_08495, CIK06_17590, CIK06_17695, CIK06_27175; long-chain-acyl-CoA dehydrogenase: CIK06_07800.
Step 22: trans-Hex-2-enoyl-CoA <=> (S)-Hydroxyhexanoyl-CoA. (S)-Hydroxyhexanoyl-CoA <=> trans-Hex-2-enoyl-CoA + H2O (R04749, EC 4.2.1.17). Catalysed by enoyl-CoA hydratase: CIK06_06565.
Step 23: (S)-Hydroxyhexanoyl-CoA <=> 3-Oxohexanoyl-CoA. Reaction R04748. No gene is listed for this step.
Step 24: 3-Oxohexanoyl-CoA <=> Butanoyl-CoA + Acetyl-CoA. Acetyl-CoA + Butanoyl-CoA <=> CoA + 3-Oxohexanoyl-CoA (R01177, EC 2.3.1.16, 2.3.1.9). Catalysed by acetyl-CoA C-acetyltransferase: CIK06_00935, CIK06_04970, CIK06_23020; acetyl-CoA acyltransferase: CIK06_08300, CIK06_28400.
Step 25: Butanoyl-CoA <=> Crotonoyl-CoA. Butanoyl-CoA + FAD <=> FADH2 + Crotonoyl-CoA (R01175, EC 1.3.8.7). Catalysed by acyl-CoA dehydrogenase: CIK06_08495, CIK06_17590, CIK06_17695, CIK06_27175.
Step 26: Crotonoyl-CoA <=> (S)-3-Hydroxybutanoyl-CoA. (S)-3-Hydroxybutanoyl-CoA <=> Crotonoyl-CoA + H2O (R03026, EC 4.2.1.17). Catalysed by enoyl-CoA hydratase: CIK06_06565.
Step 27: (S)-3-Hydroxybutanoyl-CoA <=> Acetoacetyl-CoA. Reaction R01975. No gene is listed for this step.
Step 28: Acetoacetyl-CoA <=> Acetyl-CoA. 2 Acetyl-CoA <=> CoA + Acetoacetyl-CoA (R00238, EC 2.3.1.16, 2.3.1.9). Catalysed by acetyl-CoA C-acetyltransferase: CIK06_00935, CIK06_04970, CIK06_23020; acetyl-CoA acyltransferase: CIK06_08300, CIK06_28400.

Further reactions:
  Acetoacetyl-[acp] => (3R)-3-Hydroxybutanoyl-[acyl-carrier protein]. (3R)-3-Hydroxybutanoyl-[acyl-carrier protein] + NADP+ <=> Acetoacetyl-[acp] + NADPH + H+ (R04533, EC 1.1.1.100). Catalysed by 3-oxoacyl-[acyl-carrier protein] reductase: CIK06_00930, CIK06_02520, CIK06_03080, CIK06_15475, CIK06_19590, CIK06_23815.
  Butyryl-[acp] + Malonyl-[acyl-carrier protein] => 3-Oxohexanoyl-[acp]. Butyryl-[acp] + Malonyl-[acyl-carrier protein] <=> 3-Oxohexanoyl-[acp] + CO2 + Acyl-carrier protein (R04952, EC 2.3.1.179). Catalysed by 3-oxoacyl-[acyl-carrier-protein] synthase II: fabF, CIK06_21830, CIK06_21835.
  3-Oxohexanoyl-[acp] => (3R)-3-Hydroxyhexanoyl-[acyl-carrier protein]. (3R)-3-Hydroxyhexanoyl-[acyl-carrier protein] + NADP+ <=> 3-Oxohexanoyl-[acp] + NADPH + H+ (R04953, EC 1.1.1.100). Catalysed by 3-oxoacyl-[acyl-carrier protein] reductase: CIK06_00930, CIK06_02520, CIK06_03080, CIK06_15475, CIK06_19590, CIK06_23815.
  Hexanoyl-[acp] + Malonyl-[acyl-carrier protein] => 3-Oxooctanoyl-[acp]. Hexanoyl-[acp] + Malonyl-[acyl-carrier protein] <=> 3-Oxooctanoyl-[acp] + CO2 + Acyl-carrier protein (R04957, EC 2.3.1.179). Catalysed by 3-oxoacyl-[acyl-carrier-protein] synthase II: fabF, CIK06_21830, CIK06_21835.
  3-Oxooctanoyl-[acp] => (3R)-3-Hydroxyoctanoyl-[acyl-carrier protein]. (3R)-3-Hydroxyoctanoyl-[acyl-carrier protein] + NADP+ <=> 3-Oxooctanoyl-[acp] + NADPH + H+ (R04536, EC 1.1.1.100). Catalysed by 3-oxoacyl-[acyl-carrier protein] reductase: CIK06_00930, CIK06_02520, CIK06_03080, CIK06_15475, CIK06_19590, CIK06_23815.
  Octanoyl-[acp] + Malonyl-[acyl-carrier protein] => 3-Oxodecanoyl-[acp]. Octanoyl-[acp] + Malonyl-[acyl-carrier protein] <=> 3-Oxodecanoyl-[acp] + CO2 + Acyl-carrier protein (R04960, EC 2.3.1.179). Catalysed by 3-oxoacyl-[acyl-carrier-protein] synthase II: fabF, CIK06_21830, CIK06_21835.
  3-Oxodecanoyl-[acp] => (3R)-3-Hydroxydecanoyl-[acyl-carrier protein]. (3R)-3-Hydroxydecanoyl-[acyl-carrier protein] + NADP+ <=> 3-Oxodecanoyl-[acp] + NADPH (R04534, EC 1.1.1.100). Catalysed by 3-oxoacyl-[acyl-carrier protein] reductase: CIK06_00930, CIK06_02520, CIK06_03080, CIK06_15475, CIK06_19590, CIK06_23815.
  Decanoyl-[acp] + Malonyl-[acyl-carrier protein] => 3-Oxododecanoyl-[acp]. Decanoyl-[acp] + Malonyl-[acyl-carrier protein] <=> 3-Oxododecanoyl-[acp] + CO2 + Acyl-carrier protein (R04963, EC 2.3.1.179). Catalysed by 3-oxoacyl-[acyl-carrier-protein] synthase II: fabF, CIK06_21830, CIK06_21835.
  3-Oxododecanoyl-[acp] => (3R)-3-Hydroxydodecanoyl-[acyl-carrier protein]. (3R)-3-Hydroxydodecanoyl-[acyl-carrier protein] + NADP+ <=> 3-Oxododecanoyl-[acp] + NADPH + H+ (R04964, EC 1.1.1.100). Catalysed by 3-oxoacyl-[acyl-carrier protein] reductase: CIK06_00930, CIK06_02520, CIK06_03080, CIK06_15475, CIK06_19590, CIK06_23815.
  Dodecanoyl-[acyl-carrier protein] + Malonyl-[acyl-carrier protein] => 3-Oxotetradecanoyl-[acp]. Dodecanoyl-[acyl-carrier protein] + Malonyl-[acyl-carrier protein] <=> 3-Oxotetradecanoyl-[acp] + CO2 + Acyl-carrier protein (R04726, EC 2.3.1.179). Catalysed by 3-oxoacyl-[acyl-carrier-protein] synthase II: fabF, CIK06_21830, CIK06_21835.
  3-Oxotetradecanoyl-[acp] => (3R)-3-Hydroxytetradecanoyl-[acyl-carrier protein]. (3R)-3-Hydroxytetradecanoyl-[acyl-carrier protein] + NADP+ <=> 3-Oxotetradecanoyl-[acp] + NADPH + H+ (R04566, EC 1.1.1.100). Catalysed by 3-oxoacyl-[acyl-carrier protein] reductase: CIK06_00930, CIK06_02520, CIK06_03080, CIK06_15475, CIK06_19590, CIK06_23815.
  Tetradecanoyl-[acp] + Malonyl-[acyl-carrier protein] => 3-Oxohexadecanoyl-[acp]. Tetradecanoyl-[acp] + Malonyl-[acyl-carrier protein] <=> 3-Oxohexadecanoyl-[acp] + CO2 + Acyl-carrier protein (R04968, EC 2.3.1.179). Catalysed by 3-oxoacyl-[acyl-carrier-protein] synthase II: fabF, CIK06_21830, CIK06_21835.
  3-Oxohexadecanoyl-[acp] => (3R)-3-Hydroxypalmitoyl-[acyl-carrier protein]. (3R)-3-Hydroxypalmitoyl-[acyl-carrier protein] + NADP+ <=> 3-Oxohexadecanoyl-[acp] + NADPH + H+ (R04543, EC 1.1.1.100). Catalysed by 3-oxoacyl-[acyl-carrier protein] reductase: CIK06_00930, CIK06_02520, CIK06_03080, CIK06_15475, CIK06_19590, CIK06_23815.
  Hexadecanoic acid => Palmitoyl-CoA. ATP + Hexadecanoic acid + CoA <=> AMP + Palmitoyl-CoA + Diphosphate (R01280, EC 6.2.1.3). Catalysed by long-chain-fatty-acid---CoA ligase: CIK06_11090, CIK06_17660, CIK06_18280, CIK06_20200, CIK06_20690.
  Hexadecanoyl-[acp] => 3-Oxostearoyl-[acp]. Hexadecanoyl-[acp] + Malonyl-[acyl-carrier protein] <=> 3-Oxostearoyl-[acp] + Acyl-carrier protein + CO2 (R07762, EC 2.3.1.179). Catalysed by 3-oxoacyl-[acyl-carrier-protein] synthase II: fabF, CIK06_21830, CIK06_21835.
  3-Oxostearoyl-[acp] => (3R)-3-Hydroxyoctadecanoyl-[acyl-carrier protein]. 3-Oxostearoyl-[acp] + NADPH + H+ <=> (3R)-3-Hydroxyoctadecanoyl-[acyl-carrier protein] + NADP+ (R07763, EC 1.1.1.100). Catalysed by 3-oxoacyl-[acyl-carrier protein] reductase: CIK06_00930, CIK06_02520, CIK06_03080, CIK06_15475, CIK06_19590, CIK06_23815.
  Links Stearoyl-CoA and Oleoyl-CoA. Stearoyl-CoA + 2 Ferrocytochrome b5 + Oxygen + 2 H+ <=> Oleoyl-CoA + 2 Ferricytochrome b5 + 2 H2O (R02222, EC 1.14.19.1). Catalysed by stearoyl-CoA desaturase (Delta-9 desaturase): CIK06_03655.

Name of this pathway: Fatty acid metabolism - Plantactinospora sp. KBS50
KEGG pathway plk01212
Class: Pathway map

Modules complete in this genome:
  beta-Oxidation, acyl-CoA synthesis (M00086)
  Fatty acid biosynthesis, initiation (M00082)

Related pathways:
  Citrate cycle (TCA cycle)
